Cardiolipin Biosynthesis CL(i-12:0/i-15:0/i-20:0/a-13:0) (SMP0052284, PW053192)

Organism: Homo sapiens
Category: Disease

Description:
Cardiolipin (CL) is an important component of the inner mitochondrial membrane where it constitutes about 20% of the total lipid composition. It is essential for the optimal function of numerous enzymes that are involved in mitochondrial energy metabolism. (Wikipedia) Cardiolipin biosynthesis occurs mainly in the mitochondria, but there also exists an alternative synthesis route for CDP-diacylglycerol that takes place in the endoplasmic reticulum. This second route may supplement this pathway. All membrane-localized enzymes are coloured dark green in the image. First, dihydroxyacetone phosphate (or glycerone phosphate) from glycolysis is used by the cytosolic enzyme glycerol-3-phosphate dehydrogenase [NAD(+)] to synthesize sn-glycerol 3-phosphate. Second, the mitochondrial outer membrane enzyme glycerol-3-phosphate acyltransferase esterifies an acyl-group to the sn-1 position of sn-glycerol 3-phosphate to form 1-acyl-sn-glycerol 3-phosphate (lysophosphatidic acid or LPA). Third, the enzyme 1-acyl-sn-glycerol-3-phosphate acyltransferase converts LPA into phosphatidic acid (PA or 1,2-diacyl-sn-glycerol 3-phosphate) by esterifying an acyl-group to the sn-2 position of the glycerol backbone. PA is then transferred to the inner mitochondrial membrane to continue cardiolipin synthesis. Fourth, magnesium-dependent phosphatidate cytidylyltransferase catalyzes the conversion of PA into CDP-diacylglycerol. Fifth, CDP-diacylglycerol--glycerol-3-phosphate 3-phosphatidyltransferase synthesizes phosphatidylglycerophosphate (PGP). Sixth, phosphatidylglycerophosphatase and protein-tyrosine phosphatase dephosphorylates PGP to form phosphatidylglycerol (PG). Last, cardiolipin synthase catalyzes the synthesis of cardiolipin by transferring a phosphatidyl group from a second CDP-diacylglycerol to PG. It requires a divalent metal cation cofactor. Newly synthesized cardiolipins undergo remodeling, a process carried out by the enzyme tafazzin. A mutated tafazzin gene disrupts this post-synthetic remodeling and causes Barth syndrome (BTHS), an X-linked human disease (PMID: 16973164). BTHS patients seem to lack acyl specificity and consequently, many potential cardiolipin species can exist (PMID: 16226238).

Proteins:
Phosphatidate cytidylyltransferase 2 (CDS2, O95674); Cardiolipin synthase (CRLS1, Q9UJA2); CDP-diacylglycerol--glycerol-3-phosphate 3-phosphatidyltransferase, mitochondrial (PGS1, Q32NB8); Glycerol-3-phosphate acyltransferase 1, mitochondrial (GPAM, Q9HCL2); Glycerol-3-phosphate dehydrogenase [NAD(+)], cytoplasmic (GPD1, P21695); Phosphatidylglycerophosphatase and protein-tyrosine phosphatase 1 (PTPMT1, Q8WUK0); 1-acyl-sn-glycerol-3-phosphate acyltransferase epsilon (AGPAT5, Q9NUQ2)

Metabolites:
CDP-DG(i-12:0/i-15:0); CDP-DG(i-20:0/a-13:0); CL(i-12:0/i-15:0/i-20:0/a-13:0); Coenzyme A; Cytidine monophosphate; Cytidine triphosphate; Dihydroxyacetone phosphate; Glycerol 3-phosphate; Hydrogen Ion; Isododecanoyl-CoA; Isopentadecanoyl-CoA; LPA(i-12:0/0:0); NAD; NADH; PA(i-12:0/i-15:0); PG(i-12:0/i-15:0); PGP(i-12:0/i-15:0); Phosphate; Pyrophosphate; Water

Reactions and transport:
1. NADH + Dihydroxyacetone phosphate + Hydrogen Ion => NAD + Glycerol 3-phosphate; catalysed by Glycerol-3-phosphate dehydrogenase [NAD(+)], cytoplasmic (GPD1)
2. Isododecanoyl-CoA + Glycerol 3-phosphate => Coenzyme A + LPA(i-12:0/0:0); catalysed by Glycerol-3-phosphate acyltransferase 1, mitochondrial (GPAM)
3. LPA(i-12:0/0:0) + Isopentadecanoyl-CoA => Coenzyme A + PA(i-12:0/i-15:0); catalysed by 1-acyl-sn-glycerol-3-phosphate acyltransferase epsilon (AGPAT5)
4. Cytidine triphosphate + PA(i-12:0/i-15:0) => Pyrophosphate + CDP-DG(i-12:0/i-15:0); catalysed by Phosphatidate cytidylyltransferase 2 (CDS2); EC 2.7.7.41
5. Glycerol 3-phosphate + CDP-DG(i-12:0/i-15:0) => PGP(i-12:0/i-15:0) + Cytidine monophosphate; catalysed by CDP-diacylglycerol--glycerol-3-phosphate 3-phosphatidyltransferase, mitochondrial (PGS1); EC 2.7.8.5
6. PGP(i-12:0/i-15:0) + Water => PG(i-12:0/i-15:0) + Phosphate; catalysed by Phosphatidylglycerophosphatase and protein-tyrosine phosphatase 1 (PTPMT1)
7. CDP-DG(i-20:0/a-13:0) + PG(i-12:0/i-15:0) => Cytidine monophosphate + CL(i-12:0/i-15:0/i-20:0/a-13:0); catalysed by Cardiolipin synthase (CRLS1)

Linked pathways:
Glycolysis via Dihydroxyacetone phosphate

References:
PMID 16678169, PMID 21173190, PMID 22409430, PMID 18238778, PMID 16460752, PMID 24549054, PMID 7772607, PMID 14702039, PMID 17974005